AGORA2 Klebsiella pneumoniae VAKPC269: Transport
Organism: Klebsiella pneumoniae VAKPC269
4 reactions.
Reactions are grouped by the subsystem they have in other AGORA2 strains.

1. Benzoate Transport (Diffusion), periplasmatic
   benzoate [periplasm] ⇌ benzoate [cytoplasm]

2. Mucolactone diffusion extracellular to periplasm
   mucolactone [extracellular] ⇌ mucolactone [periplasm]

3. Mucolactone transport in via proton symport reversible periplasmatic
   H+ [periplasm] + mucolactone [periplasm] ⇌ H+ [cytoplasm] + mucolactone [cytoplasm]

4. Trimethylamine N-oxide transport via proton symport, reversible, periplasmatic
   H+ [periplasm] + Trimethylamine N-oxide [periplasm] ⇌ H+ [cytoplasm] + Trimethylamine N-oxide [cytoplasm]